AGORA2 Enterococcus faecalis Com7: Alanine and aspartate metabolism
Organism: Enterococcus faecalis Com7
6 reactions and 8 genes.

1. Alanine glyoxylate aminotransferase (irreversible), EC 2.6.1.44
   L-alanine + glyoxylate => Glycine + Pyruvate  (cytosol)
   Genes: WOI_RS16525 and WOI_RS16525

2. Alanine Racemase, EC 5.1.1.1
   L-alanine <=> D-alanine  (cytosol)
   Genes: 1169306.3.709.peg

3. D-alanine--D-alanine ligase (EC 6.3.2.4)
   2 D-alanine + ATP => ADP + D-Alanyl-D-alanine + proton + hydrogenphosphate  (cytosol)

4. Argininosuccinate Lyase, EC 4.3.2.1
   N(omega)-(L-Arginino)succinate <=> L-arginine + Fumarate  (cytosol)
   Genes: 1169306.3.2021_25.peg

5. L-Asparagine Amidohydrolase / Cyanoamino Acid Metabolism / Nitrogen Metabolism Ec:3.5.1.1 Ec:3.5.1.38
   L-asparagine + Water => L-aspartate + Ammonium  (cytosol)
   Genes: 1169306.3.1093_15.peg

6. Aspartate Transaminase, EC 2.6.1.1
   2-Oxoglutarate + L-aspartate <=> L-glutamate + Oxaloacetate  (cytosol)
   Genes: 1169306.3.147.peg or 1169306.3.2031.peg or 1169306.3.2502.peg or 1169306.3.752.peg